One subsystem of P3_G8 (Mvgnu/glyclact), a genome-scale metabolic model of an organism or community that the file does not name: 4 reactions and 4 genes.
The model file names no subsystems; reactions are grouped by the subsystem or pathway that their identifiers have in BiGG, VMH, KEGG or MetaCyc, so a group may be only a fragment of its pathway.

1. DCTP deaminase, EC 3.5.4.13
   CTP + H2O + H+ => Ammonium + UTP  (cytosol)
   Genes: MAJGOJGM_05323

2. Dihydropyrimidinase, EC 3.5.2.2
   5,6-dihydrouracil + H2O => N-Carbamoyl-beta-alanine + H+  (cytosol)
   Genes: MAJGOJGM_02952

3. Beta-ureidopropionase, EC 3.5.1.6
   N-Carbamoyl-beta-alanine + H2O + 2 H+ => Beta-Alanine + CO2 + Ammonium  (cytosol)
   Genes: MAJGOJGM_03205

4. Thymidylate synthase (FAD dependent), EC 2.1.1.148
   DUMP + H+ + 5,10-Methylenetetrahydrofolate + NADPH => DTMP + NADP+ + 5,6,7,8-Tetrahydrofolate  (cytosol)
   Genes: MAJGOJGM_02831

Genes: MAJGOJGM_03205, MAJGOJGM_05323, MAJGOJGM_02952, MAJGOJGM_02831

Subsystem: Pyrimidine metabolism